# Polyketide sugar unit biosynthesis - Campylobacter jejuni subsp. jejuni 81116
KEGG pathway cju00523
Organism: Campylobacter jejuni subsp. jejuni 81116 (Prokaryotes > Bacteria > Campylobacterota > Campylobacter)
Projected from a reference pathway through KEGG orthologs, so not all of it need apply to this organism.
Class: Metabolism > Metabolism of terpenoids and polyketides

dTDP-L-Rha biosynthesis, Glc-1P => dTDP-L-Rha (module M00793, partly present):
1) D-Glucose 1-phosphate => dTDP-glucose. dTTP + D-Glucose 1-phosphate <=> Diphosphate + dTDP-glucose (R02328, EC 2.7.7.24). Catalysed by glucose-1-phosphate thymidylyltransferase: C8J_1076.
2) dTDP-glucose => dTDP-4-oxo-6-deoxy-D-glucose. dTDP-glucose <=> dTDP-4-oxo-6-deoxy-D-glucose + H2O (R06513, EC 4.2.1.46). Catalysed by dTDP-glucose 4,6-dehydratase: C8J_1077.
3) dTDP-4-oxo-6-deoxy-D-glucose => dTDP-4-dehydro-beta-L-rhamnose. Reaction R06514. No gene is listed for this step.
4) dTDP-4-dehydro-beta-L-rhamnose => dTDP-L-rhamnose. Reaction R02777. No gene is listed for this step.

Compounds on the reference map, across all species:
D-Glucose 1-phosphate; dTDP-4-dehydro-beta-L-rhamnose; dTDP-glucose; dTDP-6-deoxy-beta-L-talose; dTDP-L-rhamnose; dTDP-4-amino-4,6-dideoxy-D-glucose; dTDP-D-glucuronate; dTDP-3,4-dioxo-2,6-dideoxy-D-glucose; dTDP-D-fucose; dTDP-4-dimethylamino-4,6-dideoxy-5-C-methyl-D-allose; dTDP-4-oxo-5-C-methyl-L-rhamnose; dTDP-4-amino-4,6-dideoxy-5-C-methyl-D-allose; dTDP-4-oxo-6-deoxy-D-glucose; dTDP-3-oxo-6-deoxy-D-glucose; dTDP-3-oxo-4,6-dideoxy-D-glucose; dTDP-3-amino-3,4,6-trideoxy-D-glucose; dTDP-D-desosamine; dTDP-6-deoxy-D-allose; dTDP-3-methyl-4-oxo-2,6-dideoxy-L-allose; dTDP-L-mycarose; Maltol; dTDP-L-megosamine; dTDP-L-olivose; dTDP-L-oleandrose; dTDP-4-oxo-2,6-dideoxy-D-glucose; dTDP-3-amino-3,6-dideoxy-D-glucose; dTDP-4-oxo-6-deoxy-D-allose; dTDP-4-oxo-2,6-dideoxy-L-mannose; dTDP-4-oxo-2,6-dideoxy-D-allose; dTDP-D-mycaminose; dTDP-3-amino-2,3,6-trideoxy-4-keto-D-glucose; dTDP-5-dimethyl-L-lyxose; dTDP-3-oxo-2,6-dideoxy-D-glucose; dTDP-2,6-dideoxy-D-kanosamine; dTDP-D-angolosamine; dTDP-4-oxo-2,3,6-trideoxy-D-glucose; dTDP-4-amino-2,3,4,6-tetradeoxy-D-glucose; dTDP-D-forosamine; dTDP-3-methyl-4-oxo-2,6-dideoxy-D-glucose; dTDP-3-amino-3,6-dideoxy-alpha-D-galactopyranose; dTDP-3-dimethylamino-3,6-dideoxy-alpha-D-galactopyranose; dTDP-3-dehydro-6-deoxy-alpha-D-galactopyranose; dTDP-3-acetamido-3,6-dideoxy-alpha-D-galactopyranose; dTDP-alpha-D-fucofuranose; dTDP-3-O-methyl-4-oxo-2,6-dideoxy-L-mannose; dTDP-3-N,N-dimethylamino-2,3,6-trideoxy-4-keto-D-glucose; dTDP-3-N,N-dimethylamino-4-oxo-2,3,6-trideoxy-L-allose; dTDP-4-hydroxyamino-4,6-dideoxy-alpha-D-glucose; dTDP-4-deoxy-4-thio-alpha-D-digitoxose; dTDP-3-O-methyl-beta-L-rhamnose; dTDP-4-oxo-alpha-D-xylose; dTDP-4-oxo-2-deoxy-alpha-D-pentos-2-ene; dTDP-4-oxo-2-deoxy-beta-L-xylose; dTDP-4-amino-2,4-dideoxy-beta-L-xylose; dTDP-4-methylamino-2,4-dideoxy-beta-L-xylose; dTDP-4-ethylamino-3-O-methyl-2,4-dideoxy-L-threo-pentopyranose; dTDP-3-methyl-4-oxo-alpha-D-ribopyranose; dTDP-madurosamine

Related pathways:
  Novobiocin biosynthesis; Amino sugar and nucleotide sugar metabolism; Streptomycin biosynthesis
